A KEGG organism pathway
Organism: Brevundimonas sp. LM2 (Prokaryotes > Bacteria > Alphaproteobacteria > Brevundimonas)
The steps and any description are KEGG's general ones. This genome's genes are matched to them by orthology.

## Reactions
* 3-Hydroxy-3-(4-methylpent-3-en-1-yl)glutaryl-CoA => 7-Methyl-3-oxo-6-octenoyl-CoA. 3-Hydroxy-3-(4-methylpent-3-en-1-yl)glutaryl-CoA <=> 7-Methyl-3-oxo-6-octenoyl-CoA + Acetate (R08090, EC 4.1.3.4). Catalysed by hydroxymethylglutaryl-CoA lyase: BZG35_16035.
* (2E)-5-Methylhexa-2,4-dienoyl-CoA => 3-Hydroxy-5-methylhex-4-enoyl-CoA. (2E)-5-Methylhexa-2,4-dienoyl-CoA + H2O <=> 3-Hydroxy-5-methylhex-4-enoyl-CoA (R08093, EC 4.2.1.17). Catalysed by 3-hydroxyacyl-CoA dehydrogenase / enoyl-CoA hydratase / 3-hydroxybutyryl-CoA epimerase: BZG35_03065.
* 3-Hydroxy-5-methylhex-4-enoyl-CoA => 5-Methyl-3-oxo-4-hexenoyl-CoA. 3-Hydroxy-5-methylhex-4-enoyl-CoA + NAD+ <=> 5-Methyl-3-oxo-4-hexenoyl-CoA + NADH + H+ (R08094, EC 1.1.1.35). Catalysed by 3-hydroxyacyl-CoA dehydrogenase / enoyl-CoA hydratase / 3-hydroxybutyryl-CoA epimerase: BZG35_03065.
* cis-2-Methyl-5-isopropylhexa-2,5-dienoyl-CoA => 3-Hydroxy-2,6-dimethyl-5-methylene-heptanoyl-CoA. cis-2-Methyl-5-isopropylhexa-2,5-dienoyl-CoA + H2O <=> 3-Hydroxy-2,6-dimethyl-5-methylene-heptanoyl-CoA (R06411, EC 4.2.1.17). Catalysed by 3-hydroxyacyl-CoA dehydrogenase / enoyl-CoA hydratase / 3-hydroxybutyryl-CoA epimerase: BZG35_03065.
* trans-2-Methyl-5-isopropylhexa-2,5-dienoyl-CoA => 3-Hydroxy-2,6-dimethyl-5-methylene-heptanoyl-CoA. trans-2-Methyl-5-isopropylhexa-2,5-dienoyl-CoA + H2O <=> 3-Hydroxy-2,6-dimethyl-5-methylene-heptanoyl-CoA (R06412, EC 4.2.1.17). Catalysed by 3-hydroxyacyl-CoA dehydrogenase / enoyl-CoA hydratase / 3-hydroxybutyryl-CoA epimerase: BZG35_03065.

This pathway is Pinene, camphor and geraniol degradation - Brevundimonas sp. LM2.
KEGG pathway brl00907
Class: Metabolism > Metabolism of terpenoids and polyketides
